Pathway: Pinene, camphor and geraniol degradation - Burkholderia ambifaria MC40-6
KEGG pathway bac00907
Organism: Burkholderia ambifaria MC40-6 (Prokaryotes > Bacteria > Betaproteobacteria > Burkholderia)
Genes are placed on KEGG's reference pathway by orthology. The organism may not use every step.
Class: Metabolism > Metabolism of terpenoids and polyketides

## Reactions
3-Hydroxy-3-(4-methylpent-3-en-1-yl)glutaryl-CoA => 7-Methyl-3-oxo-6-octenoyl-CoA. 3-Hydroxy-3-(4-methylpent-3-en-1-yl)glutaryl-CoA <=> 7-Methyl-3-oxo-6-octenoyl-CoA + Acetate (R08090, EC 4.1.3.4). Catalysed by hydroxymethylglutaryl-CoA lyase: BamMC406_2870, BamMC406_5984, BamMC406_5348, BamMC406_1622.
7-Methyl-3-oxo-6-octenoyl-CoA => 5-Methylhex-4-enoyl-CoA. 7-Methyl-3-oxo-6-octenoyl-CoA + CoA <=> 5-Methylhex-4-enoyl-CoA + Acetyl-CoA (R08091, EC 2.3.1.16). Catalysed by acetyl-CoA acyltransferase: BamMC406_2637.
(2E)-5-Methylhexa-2,4-dienoyl-CoA => 3-Hydroxy-5-methylhex-4-enoyl-CoA. (2E)-5-Methylhexa-2,4-dienoyl-CoA + H2O <=> 3-Hydroxy-5-methylhex-4-enoyl-CoA (R08093, EC 4.2.1.17). Catalysed by enoyl-CoA hydratase: BamMC406_0474.
5-Methyl-3-oxo-4-hexenoyl-CoA => 3-Methylcrotonyl-CoA. 5-Methyl-3-oxo-4-hexenoyl-CoA + CoA <=> 3-Methylcrotonyl-CoA + Acetyl-CoA (R08095, EC 2.3.1.16). Catalysed by acetyl-CoA acyltransferase: BamMC406_2637.
cis-2-Methyl-5-isopropylhexa-2,5-dienoyl-CoA => 3-Hydroxy-2,6-dimethyl-5-methylene-heptanoyl-CoA. cis-2-Methyl-5-isopropylhexa-2,5-dienoyl-CoA + H2O <=> 3-Hydroxy-2,6-dimethyl-5-methylene-heptanoyl-CoA (R06411, EC 4.2.1.17). Catalysed by enoyl-CoA hydratase: BamMC406_0474.
trans-2-Methyl-5-isopropylhexa-2,5-dienoyl-CoA => 3-Hydroxy-2,6-dimethyl-5-methylene-heptanoyl-CoA. trans-2-Methyl-5-isopropylhexa-2,5-dienoyl-CoA + H2O <=> 3-Hydroxy-2,6-dimethyl-5-methylene-heptanoyl-CoA (R06412, EC 4.2.1.17). Catalysed by enoyl-CoA hydratase: BamMC406_0474.
